AGORA2 Lactobacillus rhamnosus LMS2 1, a genome-scale metabolic model of Lactobacillus rhamnosus LMS2 1: subsystems with one or two reactions
Reactions are grouped by the subsystem they have in other AGORA2 strains.

Glutathione metabolism
- L-cysteinylglycine + Water -> L-cysteine + Glycine in the cytoplasm. Alanyl Aminopeptidase (Cys-Gly) (EC 3.4.11.1, 3.4.11.2, 3.4.11.23, 3.4.13.-, 3.4.13.18), encoded by 525361.3.peg.1109 or 525361.3.peg.1109 or 525361.3.peg.1796 or 525361.3.peg.59 or 525361.3.peg.639.
- ATP + L-cysteine + L-glutamate -> ADP + gamma-L-Glutamyl-L-cysteine + proton + hydrogenphosphate in the cytoplasm. Gamma-Glutamylcysteine Synthetase (EC 6.3.2.2), encoded by 525361.3.peg.160.

Ascorbate and aldarate metabolism
- L-ascorbate-6-phosphate + Water -> 3-keto-L-gulonate-6-phosphate + proton in the cytoplasm. L-ascorbate 6-phosphate lactonase (EC 3.1.1.-), encoded by 525361.3.peg.1114 or 525361.3.peg.1985.

Biotin metabolism
- Biotinyl-5-AMP + Diphosphate -> ATP + Biotin + proton in the cytoplasm. biotin-[acetyl-CoA-carboxylase] ligase, irreversible (EC 6.2.1.11, 6.3.4.9, 6.3.4.10, 6.3.4.11, 6.3.4.15), encoded by 525361.3.peg.1907.
- Holocarboxylase (biotin covalent bound to Lys residue of apoC) + ATP + Bicarbonate -> ADP + Carboxybiotin-carboxyl-carrier protein + proton + hydrogenphosphate in the cytoplasm. biotin-carboxyl-carrier-protein:carbon-dioxide ligase (ADP-forming), encoded by 525361.3.peg.1907 and 525361.3.peg.2339 and 525361.3.peg.2341.

Aminobenzoate degradation
- Benzamide + Water -> benzoate + Ammonium in the cytoplasm. Acylamide aminohydrolase (EC 3.5.1.4), encoded by 525361.3.peg.1682.

Heme synthesis
- Coproporphyrinogen III + 2 proton + O2 -> 2 Carbon dioxide + 2 Water + Protoporphyrinogen IX in the cytoplasm. Coproporphyrinogen Oxidase (O2 Required) (EC 1.3.3.3), encoded by 525361.3.peg.551.
- Fe2+ + Protoporphyrin -> 2 proton + Protoheme in the cytoplasm. Ferrochelatase, Cytosol, encoded by 525361.3.peg.2470.

Urea cycle
- L-Glutamate 5-semialdehyde -> 1-Pyrroline-5-carboxylate + Water + proton in the cytoplasm. L-Glutamate 5-Semialdehyde Dehydratase (Spontaneous), no gene assigned.
- proton + Ornithine -> Carbon dioxide + Putrescine in the cytoplasm. Ornithine Decarboxylase (EC 4.1.1.17), encoded by 525361.3.peg.650.

Lipopolysaccharide biosynthesis
- glucosyl-inner core oligosaccharide lipid A + UDPglucose -> galactosyl-glucosyl-inner core oligosaccharide lipid A + proton + UDP in the cytoplasm. galactosyltransferase I (LPS core synthesis) (EC 2.4.1.-), encoded by 525361.3.peg.2401.
- D-Glycero-D-manno-heptose 1,7-bisphosphate + Water -> D-Glycero-D-manno-heptose 1-phosphate + hydrogenphosphate in the cytoplasm. D-glycero-D-manno-heptose 1,7-bisphosphate phosphatase (EC 3.1.3.82, 3.1.3.83), encoded by 525361.3.peg.1068.

tRNA Charging
- ATP + L-glutamate + tRNA (Glu) -> AMP + L-Glutamyl-tRNA(Glu) + Diphosphate in the cytoplasm. Glutamyl-tRNA synthetase (EC 6.1.1.17), encoded by 525361.3.peg.2682.

Selenoamino acid metabolism
- Water + selenomethionine <-> 2-Oxobutanoate + Methaneselenol + Ammonium in the cytoplasm. Cystathionine Gamma-Lyase (EC 4.4.1.1), encoded by 525361.3.1353.peg or 525361.3.2099.peg.

Phenylalanine metabolism
- L-Arogenate + Oxaloacetate <-> L-aspartate + Prephenate in the cytoplasm. L-arogenate:2-oxoglutarate aminotransferase (EC 2.6.1.57), encoded by 525361.3.1208_21.peg or 525361.3.1795_21.peg or 525361.3.2283_18.peg or 525361.3.2915_18.peg or 525361.3.386_17_20.peg or 525361.3.386_17_20.peg or 525361.3.396_20_17.peg or 525361.3.396_20_17.peg or 525361.3.440_21.peg.
- 2-Oxoglutarate + L-phenylalanine <-> L-glutamate + keto-phenylpyruvate in the cytoplasm. Phenylalanine Transaminase (EC 2.6.1.1, 2.6.1.42, 2.6.1.5, 2.6.1.57, 2.6.1.58, 2.6.1.9), encoded by 525361.3.1208_21.peg or 525361.3.1795_21.peg or 525361.3.2283_18.peg or 525361.3.2915_18.peg or 525361.3.386_17_20.peg or 525361.3.386_17_20.peg or 525361.3.396_20_17.peg or 525361.3.396_20_17.peg or 525361.3.440_21.peg.

Unassigned
- proton + Oxaloacetate -> Carbon dioxide + Pyruvate in the cytoplasm. Oxaloacetate Decarboxylase (EC 1.1.1.38, 1.1.1.40, 4.1.1.-, 4.1.1.3), encoded by (525361.3.peg.2533 and 525361.3.peg.2534) or 525361.3.peg.2541.

Oxidative phosphorylation
- Water + Diphosphate -> proton + 2 hydrogenphosphate in the cytoplasm. Inorganic Diphosphatase (EC 3.6.1.1), encoded by 525361.3.peg.375.

Lipoate metabolism
- ATP + Lipoate <-> lipoyl-AMP(1-) + Diphosphate in the cytoplasm. RE1944 (EC 2.3.1.65), encoded by 525361.3.peg.1286 or 525361.3.peg.428.

ROS detoxification
- Hydrogen peroxide + Reduced thioredoxin -> 2 Water + Oxidized thioredoxin in the cytoplasm. hydrogen peroxide reductase (thioredoxin) (EC 1.11.1.7), encoded by 525361.3.peg.1346 or 525361.3.peg.1886.

Others
- Water + Peptide-L-methionine + Oxidized thioredoxin <-> Peptide-L-methionine (R)-S-oxide + Reduced thioredoxin in the cytoplasm. Peptide-methionine thioredoxin-disulfide S-oxidoreductase, encoded by 525361.3.peg.507.

Sulfur metabolism
- proton + Nicotinamide adenine dinucleotide phosphate - reduced + Oxidized thioredoxin <-> Nicotinamide adenine dinucleotide phosphate + Reduced thioredoxin in the cytoplasm. Thioredoxin reductase (EC 1.8.1.9), encoded by 525361.3.peg.1920 or 525361.3.peg.874.

Tyrosine metabolism
- proton + L-tyrosine -> Carbon dioxide + Tyramine in the cytoplasm. L-Tyrosine Carboxy-Lyase (EC 4.1.1.25, 4.1.1.28), no gene assigned.
- 2-Oxoglutarate + L-tyrosine <-> 3-(4-hydroxyphenyl)pyruvate + L-glutamate in the cytoplasm. Tyrosine Transaminase (EC 2.6.1.1, 2.6.1.5, 2.6.1.57, 2.6.1.9), encoded by 525361.3.1208_21.peg or 525361.3.1795_21.peg or 525361.3.2283_18.peg or 525361.3.2915_18.peg or 525361.3.386_17_20.peg or 525361.3.386_17_20.peg or 525361.3.396_20_17.peg or 525361.3.396_20_17.peg or 525361.3.440_21.peg.